# Base excision repair - Streptomyces sp. VB1
KEGG pathway stvb03410
Organism: Streptomyces sp. VB1 (Prokaryotes > Bacteria > Actinomycetota > Streptomyces)
The steps and any description are KEGG's general ones. This genome's genes are matched to them by orthology.
Only part of this genome's gene assignments is listed here.
Class: Genetic Information Processing > Replication and repair

[Genes]
  OH133_05355: exodeoxyribonuclease III [K01142; EC 3.1.11.2]
  ligA (OH133_04805): DNA ligase (NAD+) [K01972; EC 6.5.1.2]
  ligA (OH133_10590): DNA ligase (NAD+) [K01972; EC 6.5.1.2]
  polA (OH133_29635): DNA polymerase I [K02335; EC 2.7.7.7]
  mug (OH133_34085): double-stranded uracil-DNA glycosylase [K03649; EC 3.2.2.28]
  nth (OH133_17510): endonuclease III [K10773; EC 3.2.2.-, 4.2.99.18]
